Biosynthesis of various plant secondary metabolites - Shewanella sp. LZH-2
KEGG pathway shel00999
Organism: Shewanella sp. LZH-2 (Prokaryotes > Bacteria > other Gammaproteobacteria > Shewanella)
Genes are placed on KEGG's reference pathway by orthology. The organism may not use every step.
Only part of this genome's gene assignments is listed here.
Class: Metabolism > Biosynthesis of other secondary metabolites

Reactions
- 3-Dehydroshikimate => 3,5-Dehydroshikimate. 3-Dehydroshikimate + NADP+ <=> 3,5-Dehydroshikimate + NADPH + H+ (R12885, EC 1.1.1.25). Catalysed by shikimate dehydrogenase: aroE (JM642_00165).
